One subsystem of 1118057.3 (emmamglass/ProbioticsAndWomensHealth), a genome-scale metabolic model of Peptoniphilus grossensis ph5: 9 reactions and 7 genes.
The model file names no subsystems; reactions are grouped by the subsystem or pathway that their identifiers have in BiGG, VMH, KEGG or MetaCyc, so a group may be only a fragment of its pathway.
The model names genes by KEGG entries, such as sns:VC03_06170. These are probably homologs, not this organism's own genes.

1. CoA:apo-[acyl-carrier-protein] pantetheinephosphotransferase, EC 2.7.8.-, 2.7.8.7
   apo-ACP + CoA <=> Adenosine 3-5-bisphosphate + ACP  (cytosol)
   Genes: sns:VC03_06170

2. (R)-Pantoate:NADP+ 2-oxidoreductase, EC 1.1.1.169
   Pantoate + NADP <=> 2-Dehydropantoate + NADPH + H+  (cytosol)
   Genes: sdz:Asd1617_00381

3. ATP:pantothenate 4'-phosphotransferase, EC 2.7.1.33, 2.7.1.34
   Pantetheine + ATP <=> Phosphopantetheine + ADP + H+  (cytosol)
   Genes: phar:NCTC13077_00500 or phar:NCTC13077_01287

4. Pantetheine-Phosphate Adenylyltransferase, EC 2.7.7.3
   Phosphopantetheine + ATP => Dephospho-CoA + PPi  (cytosol)
   Genes: phar:NCTC13077_00586

5. Dephospho-Coa Kinase, EC 2.7.1.24
   ATP + Dephospho-CoA => ADP + CoA + H+  (cytosol)
   Genes: phar:NCTC13077_01113

6. ATP:pantothenate 4'-phosphotransferase, EC 2.7.1.33
   PAN + ATP <=> ADP + H+ + 4-phosphopantothenate  (cytosol)
   Genes: phar:NCTC13077_00500 or phar:NCTC13077_01287

7. (R)-4'-Phosphopantothenate:L-Cysteine Ligase, EC 6.3.2.5
   4-phosphopantothenate + CTP + L-Cysteine => CMP + PPi + 2 H+ + (R)-4'-Phosphopantothenoyl-L-cysteine  (cytosol)
   Genes: phar:NCTC13077_00759

8. N-[(R)-4'-Phosphopantothenoyl]-L-cysteine carboxy-lyase, EC 4.1.1.36
   (R)-4'-Phosphopantothenoyl-L-cysteine + H+ => CO2 + Phosphopantetheine  (cytosol)
   Genes: phar:NCTC13077_00759

9. ATP:pantothenate 4'-phosphotransferase, EC 2.7.1.33
   N-Pantothenoylcysteine + ATP <=> ADP + H+ + (R)-4'-Phosphopantothenoyl-L-cysteine  (cytosol)
   Genes: phar:NCTC13077_00500 or phar:NCTC13077_01287

Subsystem: Pantothenate and CoA biosynthesis